Cyanoamino acid metabolism in Sphingobium chlorophenolicum L-1
Subsystem of Path2Models BMID000000140736, a genome-scale metabolic model of Sphingobium chlorophenolicum L-1. It holds 10 reactions and 21 genes.
The model assigns no subsystems; reactions are grouped by the KEGG pathway of their KEGG reaction, so a group may be only a fragment of its pathway. Arrows are two-way because the pipeline did not curate directions.

- (6R)-5,10-methylenetetrahydrofolate + H2O + glycine ⇌ L-serine + (6S)-5,6,7,8-tetrahydrofolate in the intracellular. 5,10-Methylenetetrahydrofolate:glycine hydroxymethyltransferase (EC 2.1.2.1), encoded by Sphch_0626 or Sphch_1413 or MetaCyc_GJJA_631_MONOMER.
- H2O + gamma-Glutamyl-beta-cyanoalanine ⇌ H(+) + 3-cyano-L-alaninate + L-glutamate in the intracellular. (5-Glutamyl)-peptide:amino-acid 5-glutamyltransferase (EC 2.3.2.2), encoded by Sphch_2035 or Sphch_3970.
- H2O + gamma-glutamyl-beta-aminopropiononitrile ⇌ β-aminopropionitrile + L-glutamate in the intracellular. gamma-Glutamyl-beta-aminopropiononitrile amidohydrolase (EC 2.3.2.2), encoded by Sphch_2035 or Sphch_3970.
- H2O + linamarin ⇌ beta-D-glucose + 2-hydroxy-2-methylpropanenitrile in the intracellular. RXN-5341.c (EC 3.2.1.21), encoded by Sphch_1289 or Sphch_1290 or Sphch_1564 or Sphch_1862 or Sphch_2775 or MetaCyc_GJJA_1317_MONOMER or MetaCyc_GJJA_1594_MONOMER or MetaCyc_GJJA_1897_MONOMER or MetaCyc_GJJA_2827_MONOMER.
- beta-D-glucose + (2R)-2-hydroxy-2-methylbutanenitrile ⇌ lotaustralin + H2O in the intracellular. RXN-9674.c (EC 3.2.1.21), encoded by Sphch_1289 or Sphch_1290 or Sphch_1564 or Sphch_1862 or Sphch_2775 or MetaCyc_GJJA_1317_MONOMER or MetaCyc_GJJA_1594_MONOMER or MetaCyc_GJJA_1897_MONOMER or MetaCyc_GJJA_2827_MONOMER.
- H2O + dhurrin ⇌ beta-D-glucose + (S)-4-hydroxymandelonitrile in the intracellular. RXN-9588.c (EC 3.2.1.-, 3.2.1.21), encoded by Sphch_1289 or Sphch_1290 or Sphch_1564 or Sphch_1862 or Sphch_2775.
- H2O + (R)-amygdalin ⇌ (R)-prunasin + D-glucopyranose in the intracellular. amygdalin beta-glucosidase (EC 3.2.1.117, 3.2.1.21), encoded by Sphch_1289 or Sphch_1290 or Sphch_1564 or Sphch_1862 or Sphch_2775.
- H2O + (R)-prunasin ⇌ mandelonitrile + D-glucopyranose in the intracellular. (R)-Prunasin beta-D-glucohydrolase (EC 3.2.1.118, 3.2.1.21), encoded by Sphch_1289 or Sphch_1290 or Sphch_1564 or Sphch_1862 or Sphch_2775.
- NH4(+) + L-aspartate(1-) ⇌ L-asparagine zwitterion + H2O in the intracellular. L-Asparagine amidohydrolase (EC 3.5.1.1, 3.5.1.38, 3.5.5.4), encoded by Sphch_1373 or Sphch_1229 or Sphch_2715 or MetaCyc_GJJA_1401_MONOMER or MetaCyc_GJJA_3489_MONOMER.
- H(+) + diphosphate(3-) + AMP + L-asparagine zwitterion ⇌ NH4(+) + ATP + L-aspartate(1-) in the intracellular. L-aspartate:ammonia ligase (AMP-forming) (EC 6.3.1.1, 6.3.5.4), encoded by Sphch_1229 or Sphch_1373 or Sphch_2715 or MetaCyc_GJJA_2767_MONOMER or MetaCyc_GJJA_1255_MONOMER.

Genes: Sphch_1373, Sphch_1229, Sphch_2715, MetaCyc_GJJA_1401_MONOMER, MetaCyc_GJJA_3489_MONOMER, Sphch_0626, Sphch_1413, MetaCyc_GJJA_631_MONOMER, Sphch_2035, Sphch_3970, Sphch_1289, Sphch_1290, Sphch_1564, Sphch_1862, Sphch_2775, MetaCyc_GJJA_1317_MONOMER, MetaCyc_GJJA_1594_MONOMER, MetaCyc_GJJA_1897_MONOMER, MetaCyc_GJJA_2827_MONOMER, MetaCyc_GJJA_2767_MONOMER, MetaCyc_GJJA_1255_MONOMER